A KEGG organism pathway
Organism: Flexistipes sinusarabici (Prokaryotes > Bacteria > Deferribacterota > Flexistipes)
Genes are placed on KEGG's reference pathway by orthology. The organism may not use every step.
Only part of this genome's gene assignments is listed here. (part 3 of 4)

[Reaction sequence 40]
1) Dimethylallyl diphosphate + Isopentenyl diphosphate <=> Geranyl diphosphate. Dimethylallyl diphosphate + Isopentenyl diphosphate <=> Diphosphate + Geranyl diphosphate (R01658, EC 2.5.1.1). Catalysed by geranylgeranyl diphosphate synthase, type II: Flexsi_1275.
2) Geranyl diphosphate + Isopentenyl diphosphate <=> trans,trans-Farnesyl diphosphate. Geranyl diphosphate + Isopentenyl diphosphate <=> Diphosphate + trans,trans-Farnesyl diphosphate (R02003, EC 2.5.1.10). Catalysed by geranylgeranyl diphosphate synthase, type II: Flexsi_1275.
3) trans,trans-Farnesyl diphosphate + Isopentenyl diphosphate <=> Geranylgeranyl diphosphate. trans,trans-Farnesyl diphosphate + Isopentenyl diphosphate <=> Diphosphate + Geranylgeranyl diphosphate (R02061, EC 2.5.1.29). Catalysed by geranylgeranyl diphosphate synthase, type II: Flexsi_1275.

[Reaction sequence 41 (genes listed for only part of it)]
1) L-Arginine <=> Agmatine. L-Arginine <=> Agmatine + CO2 (R00566, EC 4.1.1.19). Catalysed by arginine decarboxylase: Flexsi_1186.
2) Agmatine <=> Putrescine. Reaction R01157.
3) New starting compound: S-Adenosyl-L-methionine <=> S-Adenosylmethioninamine. S-Adenosyl-L-methionine + H+ <=> S-Adenosylmethioninamine + CO2 (R00178, EC 4.1.1.50). Catalysed by S-adenosylmethionine decarboxylase: Flexsi_1185.
4) S-Adenosylmethioninamine + Putrescine <=> Spermidine. S-Adenosylmethioninamine + Putrescine <=> 5'-Methylthioadenosine + Spermidine (R01920, EC 2.5.1.16). Catalysed by spermidine synthase: Flexsi_1187.

[Reaction sequence 42]
1) Propanoyl-CoA <=> (S)-Methylmalonyl-CoA. ATP + Propanoyl-CoA + HCO3- <=> ADP + Orthophosphate + (S)-Methylmalonyl-CoA (R01859, EC 6.4.1.3). Catalysed by propionyl-CoA carboxylase beta subunit: Flexsi_0532.
2) (S)-Methylmalonyl-CoA <=> (R)-Methylmalonyl-CoA. (R)-Methylmalonyl-CoA <=> (S)-Methylmalonyl-CoA (R02765, EC 5.1.99.1). Catalysed by methylmalonyl-CoA/ethylmalonyl-CoA epimerase: Flexsi_0136.
3) (R)-Methylmalonyl-CoA <=> Succinyl-CoA (R00833, EC 5.4.99.2). Catalysed by methylmalonyl-CoA mutase: Flexsi_0535.

[Reaction sequence 43 (genes listed for only part of it)]
1) Pyruvate <=> (R)-2-Methylmalate. Reaction R07399.
2) (R)-2-Methylmalate <=> 2-Methylmaleate. (R)-2-Methylmalate <=> 2-Methylmaleate + H2O (R03896, EC 4.2.1.35). Catalysed by 3-isopropylmalate/(R)-2-methylmalate dehydratase large subunit: Flexsi_2330; 3-isopropylmalate/(R)-2-methylmalate dehydratase small subunit: Flexsi_2331.
3) 2-Methylmaleate <=> D-erythro-3-Methylmalate. 2-Methylmaleate + H2O <=> D-erythro-3-Methylmalate (R03898, EC 4.2.1.35). Catalysed by 3-isopropylmalate/(R)-2-methylmalate dehydratase large subunit: Flexsi_2330; 3-isopropylmalate/(R)-2-methylmalate dehydratase small subunit: Flexsi_2331.
4) D-erythro-3-Methylmalate <=> 2-Oxobutanoate. 2-Oxobutanoate + CO2 + NADH + H+ <=> D-erythro-3-Methylmalate + NAD+ (R00994, EC 1.1.1.85). Catalysed by 3-isopropylmalate dehydrogenase: Flexsi_0750.

[Reaction sequence 44 (genes listed for only part of it)]
1) D-Glucose 1-phosphate <=> dTDP-glucose. dTTP + D-Glucose 1-phosphate <=> Diphosphate + dTDP-glucose (R02328, EC 2.7.7.24). Catalysed by glucose-1-phosphate thymidylyltransferase: Flexsi_0254, Flexsi_0381.
2) dTDP-glucose <=> dTDP-4-oxo-6-deoxy-D-glucose. dTDP-glucose <=> dTDP-4-oxo-6-deoxy-D-glucose + H2O (R06513, EC 4.2.1.46). Catalysed by dTDP-glucose 4,6-dehydratase: Flexsi_0804.
3) dTDP-4-oxo-6-deoxy-D-glucose <=> dTDP-4-dehydro-beta-L-rhamnose. Reaction R06514.
4) dTDP-4-dehydro-beta-L-rhamnose <=> dTDP-L-rhamnose. dTDP-L-rhamnose + NADP+ <=> dTDP-4-dehydro-beta-L-rhamnose + NADPH + H+ (R02777, EC 1.1.1.133). Catalysed by dTDP-4-dehydrorhamnose reductase: Flexsi_0805.

[Reaction sequence 45 (genes listed for only part of it)]
1) L-Methionine <=> S-Adenosyl-L-methionine. Orthophosphate + Diphosphate + S-Adenosyl-L-methionine <=> ATP + L-Methionine + H2O (R00177, EC 2.5.1.6). Catalysed by S-adenosylmethionine synthetase: Flexsi_1470.
2) S-Adenosyl-L-methionine <=> S-Adenosyl-L-homocysteine. Reaction R04858.
3) S-Adenosyl-L-homocysteine <=> L-Homocysteine. S-Adenosyl-L-homocysteine + H2O <=> Adenosine + L-Homocysteine (R00192, EC 3.13.2.1). Catalysed by adenosylhomocysteinase: Flexsi_0168.
4) L-Serine + L-Homocysteine <=> L-Cystathionine. Reaction R01290.

[Reaction sequence 46 (genes listed for only part of it)]
1) GMP <=> Guanosine. GMP + H2O <=> Guanosine + Orthophosphate (R01227, EC 3.1.3.5). Catalysed by 5'/3'-nucleotidase: Flexsi_1501.
2) Guanosine <=> Guanine. Guanosine + Orthophosphate <=> Guanine + alpha-D-Ribose 1-phosphate (R02147, EC 2.4.2.1). Catalysed by purine-nucleoside/S-methyl-5'-thioadenosine phosphorylase / adenosine deaminase: Flexsi_0910.
3) Guanine <=> Xanthine. Reaction R01676.
4) Xanthine <=> Urate. Reaction R02103 or R02107.

[Further reactions]
(S)-3-Hydroxyhexadecanoyl-CoA <=> 3-Oxopalmitoyl-CoA. (S)-3-Hydroxyhexadecanoyl-CoA + NAD+ <=> 3-Oxopalmitoyl-CoA + NADH + H+ (R04737, EC 1.1.1.35). Catalysed by 3-hydroxyacyl-CoA dehydrogenase: Flexsi_0397.
(S)-3-Hydroxytetradecanoyl-CoA <=> 3-Oxotetradecanoyl-CoA. (S)-3-Hydroxytetradecanoyl-CoA + NAD+ <=> 3-Oxotetradecanoyl-CoA + NADH (R04739, EC 1.1.1.35). Catalysed by 3-hydroxyacyl-CoA dehydrogenase: Flexsi_0397.
(S)-3-Hydroxydodecanoyl-CoA <=> 3-Oxododecanoyl-CoA. (S)-3-Hydroxydodecanoyl-CoA + NAD+ <=> 3-Oxododecanoyl-CoA + NADH + H+ (R04741, EC 1.1.1.35). Catalysed by 3-hydroxyacyl-CoA dehydrogenase: Flexsi_0397.
(S)-Hydroxydecanoyl-CoA <=> 3-Oxodecanoyl-CoA. (S)-Hydroxydecanoyl-CoA + NAD+ <=> 3-Oxodecanoyl-CoA + NADH + H+ (R04743, EC 1.1.1.35). Catalysed by 3-hydroxyacyl-CoA dehydrogenase: Flexsi_0397.
(S)-3-Hydroxyoctanoyl-CoA <=> 3-Oxooctanoyl-CoA. (S)-3-Hydroxyoctanoyl-CoA + NAD+ <=> 3-Oxooctanoyl-CoA + NADH + H+ (R04745, EC 1.1.1.35). Catalysed by 3-hydroxyacyl-CoA dehydrogenase: Flexsi_0397.
Hexanoyl-CoA <=> trans-Hex-2-enoyl-CoA. Hexanoyl-CoA + FAD <=> trans-Hex-2-enoyl-CoA + FADH2 (R04751, EC 1.3.8.1). Catalysed by butyryl-CoA dehydrogenase: Flexsi_0404.
(S)-Hydroxyhexanoyl-CoA <=> 3-Oxohexanoyl-CoA. (S)-Hydroxyhexanoyl-CoA + NAD+ <=> 3-Oxohexanoyl-CoA + NADH + H+ (R04748, EC 1.1.1.35). Catalysed by 3-hydroxyacyl-CoA dehydrogenase: Flexsi_0397.
3-Oxohexanoyl-CoA <=> Butanoyl-CoA + Acetyl-CoA. Acetyl-CoA + Butanoyl-CoA <=> CoA + 3-Oxohexanoyl-CoA (R01177, EC 2.3.1.9). Catalysed by acetyl-CoA C-acetyltransferase: Flexsi_0169, Flexsi_2058.
Butanoyl-CoA <=> Crotonoyl-CoA. Butanoyl-CoA + FAD <=> FADH2 + Crotonoyl-CoA (R01175, EC 1.3.8.1). Catalysed by butyryl-CoA dehydrogenase: Flexsi_0404.
Crotonoyl-CoA <=> (S)-3-Hydroxybutanoyl-CoA. (S)-3-Hydroxybutanoyl-CoA <=> Crotonoyl-CoA + H2O (R03026, EC 4.2.1.150). Catalysed by short-chain-enoyl-CoA hydratase: Flexsi_0403, Flexsi_2312, Flexsi_2313.
(S)-3-Hydroxybutanoyl-CoA <=> Acetoacetyl-CoA. (S)-3-Hydroxybutanoyl-CoA + NAD+ <=> Acetoacetyl-CoA + NADH + H+ (R01975, EC 1.1.1.35). Catalysed by 3-hydroxyacyl-CoA dehydrogenase: Flexsi_0397.
Acetoacetyl-CoA <=> Acetyl-CoA. 2 Acetyl-CoA <=> CoA + Acetoacetyl-CoA (R00238, EC 2.3.1.9). Catalysed by acetyl-CoA C-acetyltransferase: Flexsi_0169, Flexsi_2058.
Propenoyl-CoA <=> Propanoyl-CoA. Propanoyl-CoA + NADP+ <=> Propenoyl-CoA + NADPH + H+ (R00919, EC 1.3.1.-). Catalysed by acrylyl-CoA reductase (NADPH): Flexsi_1886.
Pyruvate <=> Oxaloacetate. ATP + Pyruvate + HCO3- <=> ADP + Orthophosphate + Oxaloacetate (R00344, EC 6.4.1.1). Catalysed by pyruvate carboxylase: Flexsi_1790.
(2S)-Ethylmalonyl-CoA <=> (2R)-Ethylmalonyl-CoA (R09979, EC 5.1.99.1). Catalysed by methylmalonyl-CoA/ethylmalonyl-CoA epimerase: Flexsi_0136.
2-Oxoglutarate <=> L-Glutamate. L-Glutamate + NADP+ + H2O <=> 2-Oxoglutarate + Ammonia + NADPH + H+ (R00248, EC 1.4.1.4). Catalysed by glutamate dehydrogenase (NADP+): Flexsi_1316.
D-Erythrose 4-phosphate + Glycerone phosphate <=> Sedoheptulose 1,7-bisphosphate. Sedoheptulose 1,7-bisphosphate <=> Glycerone phosphate + D-Erythrose 4-phosphate (R01829, EC 4.1.2.13). Catalysed by fructose-bisphosphate aldolase, class II: Flexsi_2096.
GTP <=> Formamidopyrimidine nucleoside triphosphate. GTP + H2O <=> Formamidopyrimidine nucleoside triphosphate (R00428, EC 3.5.4.16). Catalysed by GTP cyclohydrolase IB: Flexsi_0632.
Formamidopyrimidine nucleoside triphosphate <=> 2,5-Diaminopyrimidine nucleoside triphosphate. Formamidopyrimidine nucleoside triphosphate + H2O <=> 2,5-Diaminopyrimidine nucleoside triphosphate + Formate (R05046, EC 3.5.4.16). Catalysed by GTP cyclohydrolase IB: Flexsi_0632.
2,5-Diaminopyrimidine nucleoside triphosphate <=> 2,5-Diamino-6-(5'-triphosphoryl-3',4'-trihydroxy-2'-oxopentyl)-amino-4-oxopyrimidine (R05048, EC 3.5.4.16). Catalysed by GTP cyclohydrolase IB: Flexsi_0632.
2,5-Diamino-6-(5'-triphosphoryl-3',4'-trihydroxy-2'-oxopentyl)-amino-4-oxopyrimidine <=> 7,8-Dihydroneopterin 3'-triphosphate. 7,8-Dihydroneopterin 3'-triphosphate + H2O <=> 2,5-Diamino-6-(5'-triphosphoryl-3',4'-trihydroxy-2'-oxopentyl)-amino-4-oxopyrimidine (R04639, EC 3.5.4.16). Catalysed by GTP cyclohydrolase IB: Flexsi_0632.
6-(Hydroxymethyl)-7,8-dihydropterin <=> 6-Hydroxymethyl-7,8-dihydropterin diphosphate. ATP + 6-(Hydroxymethyl)-7,8-dihydropterin <=> AMP + 6-Hydroxymethyl-7,8-dihydropterin diphosphate (R03503, EC 2.7.6.3). Catalysed by 2-amino-4-hydroxy-6-hydroxymethyldihydropteridine diphosphokinase: Flexsi_1468.
Dihydropteroate <=> Dihydrofolate. ATP + Dihydropteroate + L-Glutamate <=> ADP + Orthophosphate + Dihydrofolate (R02237, EC 6.3.2.12, 6.3.2.17). Catalysed by dihydrofolate synthase / folylpolyglutamate synthase: Flexsi_0818.
5'-Methylthioadenosine <=> S-Methyl-5-thio-D-ribose 1-phosphate. 5'-Methylthioadenosine + Orthophosphate <=> Adenine + S-Methyl-5-thio-D-ribose 1-phosphate (R01402, EC 2.4.2.28). Catalysed by purine-nucleoside/S-methyl-5'-thioadenosine phosphorylase / adenosine deaminase: Flexsi_0910.
S-Methyl-5-thio-D-ribose 1-phosphate <=> S-Methyl-5-thio-D-ribulose 1-phosphate (R04420, EC 5.3.1.23). Catalysed by methylthioribose-1-phosphate isomerase: Flexsi_2097.
trans-Anhydromevalonate 5-phosphate <=> Isopentenyl phosphate. trans-Anhydromevalonate 5-phosphate <=> Isopentenyl phosphate + CO2 (R12895, EC 4.1.1.126). Catalysed by flavin prenyltransferase: Flexsi_1163.
5-Oxopentanoate <=> Glutarate. 5-Oxopentanoate + NAD+ + H2O <=> Glutarate + NADH + H+ (R02401, EC 1.2.1.20). Catalysed by succinate-semialdehyde dehydrogenase / glutarate-semialdehyde dehydrogenase: Flexsi_1933.
L-Lysine <=> D-Lysine (R00460, EC 5.1.1.10). Catalysed by amino-acid racemase: Flexsi_2247.
L-2-Aminoadipate <=> 2-Oxoadipate. L-2-Aminoadipate + 2-Oxoglutarate <=> 2-Oxoadipate + L-Glutamate (R01939, EC 2.6.1.39). Catalysed by 2-aminoadipate transaminase: Flexsi_2283.
Glycine <=> L-Serine. 5,10-Methylenetetrahydrofolate + Glycine + H2O <=> Tetrahydrofolate + L-Serine (R00945, EC 2.1.2.1). Catalysed by glycine hydroxymethyltransferase: Flexsi_1439.
Hydroxypyruvate <=> D-Glycerate. D-Glycerate + NAD+ <=> Hydroxypyruvate + NADH + H+ (R01388, EC 1.1.1.26). Catalysed by glyoxylate reductase: Flexsi_1857.
D-Glycerate <=> 2-Phospho-D-glycerate. D-Glycerate + ATP <=> 2-Phospho-D-glycerate + ADP (R08572, EC 2.7.1.165). Catalysed by glycerate 2-kinase: Flexsi_0546.
UDP-3-O-(3-hydroxytetradecanoyl)-D-glucosamine <=> UDP-2,3-bis(3-hydroxytetradecanoyl)glucosamine. UDP-3-O-(3-hydroxytetradecanoyl)-D-glucosamine + (3R)-3-Hydroxytetradecanoyl-[acyl-carrier protein] <=> UDP-2,3-bis(3-hydroxytetradecanoyl)glucosamine + Acyl-carrier protein (R04550, EC 2.3.1.191). Catalysed by UDP-3-O-[3-hydroxymyristoyl] glucosamine N-acyltransferase: Flexsi_1949.
2,3,2'3'-Tetrakis(3-hydroxytetradecanoyl)-D-glucosaminyl-1,6-beta-D-glucosamine 1,4'-bisphosphate <=> 3-Deoxy-D-manno-octulosonyl-lipid IV(A). 2,3,2'3'-Tetrakis(3-hydroxytetradecanoyl)-D-glucosaminyl-1,6-beta-D-glucosamine 1,4'-bisphosphate + CMP-3-deoxy-D-manno-octulosonate <=> 3-Deoxy-D-manno-octulosonyl-lipid IV(A) + CMP (R04658, EC 2.4.99.12). Catalysed by 3-deoxy-D-manno-octulosonic-acid transferase: Flexsi_2064.
3-Deoxy-D-manno-octulosonyl-lipid IV(A) <=> KDO2-lipid IVA. 3-Deoxy-D-manno-octulosonyl-lipid IV(A) + CMP-3-deoxy-D-manno-octulosonate <=> KDO2-lipid IVA + CMP (R05074, EC 2.4.99.13). Catalysed by 3-deoxy-D-manno-octulosonic-acid transferase: Flexsi_2064.
alpha-D-Glucose 6-phosphate <=> beta-D-Glucose 6-phosphate (R02739, EC 5.3.1.9). Catalysed by glucose-6-phosphate isomerase: Flexsi_0966.
2-Phosphoglycolate <=> Glycolate. 2-Phosphoglycolate + H2O <=> Glycolate + Orthophosphate (R01334, EC 3.1.3.18). Catalysed by phosphoglycolate phosphatase: Flexsi_0908, Flexsi_1394, Flexsi_2249.
Glycolate + Oxygen <=> Glyoxylate + Hydrogen peroxide (R00475, EC 1.1.3.15). Catalysed by glycolate dehydrogenase FAD-linked subunit: Flexsi_0756; glycolate dehydrogenase iron-sulfur subunit: Flexsi_0757.
Glyoxylate + L-Glutamate <=> 2-Oxoglutarate + Glycine. Glycine + 2-Oxoglutarate <=> Glyoxylate + L-Glutamate (R00372, EC 2.6.1.-). Catalysed by 2-aminoadipate transaminase: Flexsi_2283.
Glyoxylate <=> Glycine. L-Alanine + Glyoxylate <=> Pyruvate + Glycine (R00369, EC 2.6.1.-). Catalysed by 2-aminoadipate transaminase: Flexsi_2283.
Glycine <=> Ammonia. Glycine + Tetrahydrofolate + NAD+ <=> 5,10-Methylenetetrahydrofolate + Ammonia + CO2 + NADH + H+ (R01221, EC 1.4.1.27). Catalysed by dihydrolipoyl dehydrogenase: Flexsi_0936, Flexsi_1469.
D-Ribulose 1-phosphate <=> Glycerone phosphate. D-Ribulose 1-phosphate <=> Glycerone phosphate + Glycolaldehyde (R12696, EC 4.1.2.17). Catalysed by L-fuculose-phosphate aldolase: Flexsi_0495.
Adenylyl-[sulfur-carrier protein] <=> Thiocarboxy-[sulfur-carrier protein]. [Enzyme]-S-sulfanylcysteine + Adenylyl-[sulfur-carrier protein] + Reduced acceptor <=> AMP + Thiocarboxy-[sulfur-carrier protein] + [Enzyme]-cysteine + Acceptor (R07461, EC 2.8.1.4). Catalysed by tRNA uracil 4-sulfurtransferase: Flexsi_1791.
L-Tyrosine <=> Iminoglycine. L-Tyrosine + S-Adenosyl-L-methionine + Reduced acceptor <=> Iminoglycine + 4-Cresol + 5'-Deoxyadenosine + L-Methionine + Acceptor (R10246, EC 4.1.99.19). Catalysed by 2-iminoacetate synthase: Flexsi_1764.
4-Hydroxy-3-polyprenylbenzoate <=> 2-Polyprenylphenol. 2-Polyprenylphenol + CO2 <=> 4-Hydroxy-3-polyprenylbenzoate (R04985, EC 4.1.1.98). Catalysed by 4-hydroxy-3-polyprenylbenzoate decarboxylase: Flexsi_2323; flavin prenyltransferase: Flexsi_1163.
UDP-glucose <=> UDP-glucuronate. UDP-glucose + H2O + 2 NAD+ <=> UDP-glucuronate + 2 NADH + 2 H+ (R00286, EC 1.1.1.22). Catalysed by UDPglucose 6-dehydrogenase: Flexsi_0024.
N-Succinyl-2-L-amino-6-oxoheptanedioate <=> N-Succinyl-LL-2,6-diaminoheptanedioate. N-Succinyl-LL-2,6-diaminoheptanedioate + 2-Oxoglutarate <=> N-Succinyl-2-L-amino-6-oxoheptanedioate + L-Glutamate (R04475, EC 2.6.1.17). Catalysed by acetylornithine/N-succinyldiaminopimelate aminotransferase: Flexsi_2068.
Cob(II)yrinate a,c diamide <=> Adenosyl cobyrinate a,c diamide. 2 ATP + 2 Cob(II)yrinate a,c diamide + [Reduced NADPH---hemoprotein reductase] <=> 2 Triphosphate + 2 Adenosyl cobyrinate a,c diamide + [Oxidized NADPH---hemoprotein reductase] (R12184, EC 2.5.1.17). Catalysed by cob(I)alamin adenosyltransferase: Flexsi_1086.
Phenylacetic acid <=> Phenylacetyl-CoA. ATP + Phenylacetic acid + CoA <=> AMP + Diphosphate + Phenylacetyl-CoA (R02539, EC 6.2.1.30). Catalysed by phenylacetate-CoA ligase: Flexsi_1191.
(Z)-But-2-ene-1,2,3-tricarboxylate <=> (2S,3R)-3-Hydroxybutane-1,2,3-tricarboxylate. (2S,3R)-3-Hydroxybutane-1,2,3-tricarboxylate <=> (Z)-But-2-ene-1,2,3-tricarboxylate + H2O (R04425, EC 4.2.1.99). Catalysed by aconitate hydratase 2 / 2-methylisocitrate dehydratase: Flexsi_0686; aconitate hydratase A / 2-methylisocitrate dehydratase: Flexsi_1518.
L-Leucine <=> 4-Methyl-2-oxopentanoate. L-Leucine + 2-Oxoglutarate <=> 4-Methyl-2-oxopentanoate + L-Glutamate (R01090, EC 2.6.1.42). Catalysed by branched-chain amino acid aminotransferase: Flexsi_0231.
Oxaloacetate <=> L-Aspartate. L-Aspartate + 2-Oxoglutarate <=> Oxaloacetate + L-Glutamate (R00355, EC 2.6.1.1). Catalysed by aspartate aminotransferase: Flexsi_2202.
Pyruvate <=> L-Alanine. L-Alanine + 2-Oxoglutarate <=> Pyruvate + L-Glutamate (R00258, EC 2.6.1.2). Catalysed by alanine-synthesizing transaminase: Flexsi_0126.
N-Acetyl-L-citrulline <=> L-Citrulline. N-Acetyl-L-citrulline + H2O <=> Acetate + L-Citrulline (R09107, EC 3.5.1.16). Catalysed by acetylornithine deacetylase: Flexsi_0800.
Anthraniloyl-CoA <=> 2-Methylquinolin-4-ol. Anthraniloyl-CoA + 2 Malonyl-CoA <=> 2-Methylquinolin-4-ol + 3 CO2 + 3 CoA (R12049, EC 2.3.1.-). Catalysed by acyl carrier protein: Flexsi_0119.
Indoleglycerol phosphate <=> Indole. Indoleglycerol phosphate <=> Indole + D-Glyceraldehyde 3-phosphate (R02340, EC 4.2.1.20). Catalysed by tryptophan synthase beta chain: Flexsi_1293.
7,8-Dihydroneopterin 3'-triphosphate <=> 6-Carboxy-5,6,7,8-tetrahydropterin. 7,8-Dihydroneopterin 3'-triphosphate + H2O <=> 6-Carboxy-5,6,7,8-tetrahydropterin + Acetaldehyde + Triphosphate (R09959, EC 4.1.2.50). Catalysed by 6-pyruvoyltetrahydropterin/6-carboxytetrahydropterin synthase: Flexsi_1210.
2,3,4,5-Tetrahydrodipicolinate <=> LL-2,6-Diaminoheptanedioate. LL-2,6-Diaminoheptanedioate + 2-Oxoglutarate <=> 2,3,4,5-Tetrahydrodipicolinate + L-Glutamate + H2O (R07613, EC 2.6.1.83). Catalysed by LL-diaminopimelate aminotransferase: Flexsi_0192.
Acetate <=> Acetyl-CoA. ATP + Acetate + CoA <=> AMP + Diphosphate + Acetyl-CoA (R00235, EC 6.2.1.1). Catalysed by acetyl-CoA synthetase: Flexsi_0885, Flexsi_2311.
CO2 <=> CO. CO + H2O + 2 Oxidized ferredoxin <=> CO2 + 2 Reduced ferredoxin + 2 H+ (R07157, EC 1.2.7.4). Catalysed by anaerobic carbon-monoxide dehydrogenase iron sulfur subunit: Flexsi_1402.
3-Ureidopropionate <=> beta-Alanine. 3-Ureidopropionate + H2O <=> beta-Alanine + CO2 + Ammonia (R00905, EC 3.5.1.6). Catalysed by beta-ureidopropionase / N-carbamoyl-L-amino-acid hydrolase: Flexsi_R0008.
(R)-3-Ureidoisobutyrate <=> (R)-3-Amino-2-methylpropanoate. (R)-3-Ureidoisobutyrate + H2O <=> (R)-3-Amino-2-methylpropanoate + CO2 + Ammonia (R04666, EC 3.5.1.6). Catalysed by beta-ureidopropionase / N-carbamoyl-L-amino-acid hydrolase: Flexsi_R0008.
N-Carbamoyl-L-aspartate <=> (S)-Dihydroorotate. (S)-Dihydroorotate + H2O <=> N-Carbamoyl-L-aspartate (R01993, EC 3.5.2.3). Catalysed by dihydroorotase: Flexsi_0714.
(S)-Dihydroorotate <=> Orotate. (S)-Dihydroorotate + Fumarate <=> Orotate + Succinate (R01867, EC 1.3.98.1). Catalysed by dihydroorotate dehydrogenase (fumarate): Flexsi_2303.
(S)-Dihydroorotate <=> Orotate. (S)-Dihydroorotate + NAD+ <=> Orotate + H+ + NADH (R01869, EC 1.3.1.14). Catalysed by dihydroorotate dehydrogenase (NAD+) catalytic subunit: Flexsi_1216.
L-Threonine <=> 2-Oxobutanoate. L-Threonine <=> 2-Oxobutanoate + Ammonia (R00996, EC 4.3.1.19). Catalysed by threonine dehydratase: Flexsi_1065.
7,8-Dihydroneopterin 3'-triphosphate <=> 6-Pyruvoyltetrahydropterin. 7,8-Dihydroneopterin 3'-triphosphate <=> 6-Pyruvoyltetrahydropterin + Triphosphate (R04286, EC 4.2.3.12). Catalysed by 6-pyruvoyltetrahydropterin/6-carboxytetrahydropterin synthase: Flexsi_1210.
dTDP <=> dTTP. ATP + dTDP <=> ADP + dTTP (R02093, EC 2.7.4.6). Catalysed by nucleoside-diphosphate kinase: Flexsi_0080.
Chorismate <=> 3-[(1-Carboxyvinyl)oxy]benzoate. Chorismate <=> 3-[(1-Carboxyvinyl)oxy]benzoate + H2O (R10666, EC 4.2.1.151). Catalysed by chorismate dehydratase: Flexsi_1460.
Cyclic dehypoxanthine futalosine <=> 1,4-Dihydroxy-6-naphthoate. Cyclic dehypoxanthine futalosine <=> 1,4-Dihydroxy-6-naphthoate + Glycerone (R08589, EC 4.1.99.29). Catalysed by 5,8-dihydroxy-2-naphthoate synthase: Flexsi_1540.
Chorismate <=> Anthranilate. Chorismate + Ammonia <=> Anthranilate + Pyruvate + H2O (R00985, EC 4.1.3.27). Catalysed by anthranilate synthase component I: Flexsi_2017.
Chorismate <=> Anthranilate. Chorismate + L-Glutamine <=> Anthranilate + Pyruvate + L-Glutamate (R00986, EC 4.1.3.27). Catalysed by anthranilate synthase component I: Flexsi_2017.
1-(2-Carboxyphenylamino)-1-deoxy-D-ribulose 5-phosphate <=> Indoleglycerol phosphate. 1-(2-Carboxyphenylamino)-1-deoxy-D-ribulose 5-phosphate <=> Indoleglycerol phosphate + CO2 + H2O (R03508, EC 4.1.1.48). Catalysed by indole-3-glycerol phosphate synthase: Flexsi_2020.
Indoleglycerol phosphate <=> L-Tryptophan. L-Serine + Indoleglycerol phosphate <=> L-Tryptophan + D-Glyceraldehyde 3-phosphate + H2O (R02722, EC 4.2.1.20). Catalysed by tryptophan synthase beta chain: Flexsi_1293.
(2R)-3-Sulfolactate <=> 3-Sulfopyruvate. (2R)-3-Sulfolactate + NAD+ <=> 3-Sulfopyruvate + NADH + H+ (R07136, EC 1.1.1.37). Catalysed by malate dehydrogenase: Flexsi_0688.
D-Glyceraldehyde <=> D-Glycerate. D-Glyceraldehyde + H2O + Oxidized ferredoxin <=> D-Glycerate + H+ + Reduced ferredoxin (R08571, EC 1.2.7.5). Catalysed by aldehyde:ferredoxin oxidoreductase: Flexsi_1401.
D-glycero-beta-D-manno-Heptose 7-phosphate <=> D-glycero-beta-D-manno-Heptose 1,7-bisphosphate. ATP + D-glycero-beta-D-manno-Heptose 7-phosphate <=> ADP + D-glycero-beta-D-manno-Heptose 1,7-bisphosphate (R05646, EC 2.7.1.167). Catalysed by D-glycero-beta-D-manno-heptose-7-phosphate kinase: Flexsi_1011.
D-glycero-beta-D-manno-Heptose 1-phosphate <=> ADP-D-glycero-beta-D-manno-heptose. ATP + D-glycero-beta-D-manno-Heptose 1-phosphate <=> Diphosphate + ADP-D-glycero-beta-D-manno-heptose (R05644, EC 2.7.7.70). Catalysed by D-glycero-beta-D-manno-heptose 1-phosphate adenylyltransferase: Flexsi_0667.
L-Tyrosine <=> 3-(4-Hydroxyphenyl)pyruvate. L-Tyrosine + 2-Oxoglutarate <=> 3-(4-Hydroxyphenyl)pyruvate + L-Glutamate (R00734, EC 2.6.1.1, 2.6.1.9). Catalysed by aspartate aminotransferase: Flexsi_2202; histidinol-phosphate aminotransferase: Flexsi_1843.
Propanoyl-CoA <=> Propenoyl-CoA. Electron-transferring flavoprotein + Propanoyl-CoA <=> Reduced electron-transferring flavoprotein + Propenoyl-CoA (R04432, EC 1.3.8.1). Catalysed by butyryl-CoA dehydrogenase: Flexsi_0404.
O-Phospho-L-homoserine <=> L-Threonine. O-Phospho-L-homoserine + H2O <=> L-Threonine + Orthophosphate (R01466, EC 4.2.3.1). Catalysed by threonine synthase: Flexsi_0079.
Acetoacetate <=> (R)-3-Hydroxybutanoate. (R)-3-Hydroxybutanoate + NAD+ <=> Acetoacetate + NADH + H+ (R01361, EC 1.1.1.30). Catalysed by 3-hydroxybutyrate dehydrogenase: Flexsi_2060.
L-Serine <=> Pyruvate. L-Serine <=> Pyruvate + Ammonia (R00220, EC 4.3.1.19). Catalysed by threonine dehydratase: Flexsi_1065.
UDP-2-acetamido-2-deoxy-alpha-D-ribo-hex-3-uluronate <=> UDP-2-acetamido-3-amino-2,3-dideoxy-alpha-D-glucuronate. UDP-2-acetamido-2-deoxy-alpha-D-ribo-hex-3-uluronate + L-Glutamate <=> UDP-2-acetamido-3-amino-2,3-dideoxy-alpha-D-glucuronate + 2-Oxoglutarate (R10141, EC 2.6.1.98). Catalysed by UDP-2-acetamido-2-deoxy-ribo-hexuluronate aminotransferase: Flexsi_2062.
UDP <=> UTP. ATP + UDP <=> ADP + UTP (R00156, EC 2.7.4.6). Catalysed by nucleoside-diphosphate kinase: Flexsi_0080.
CTP <=> CDP. ATP + CDP <=> ADP + CTP (R00570, EC 2.7.4.6). Catalysed by nucleoside-diphosphate kinase: Flexsi_0080.
1D-myo-Inositol 3-phosphate <=> myo-Inositol. 1D-myo-Inositol 3-phosphate + H2O <=> myo-Inositol + Orthophosphate (R01187, EC 3.1.3.25). Catalysed by myo-inositol-1(or 4)-monophosphatase: Flexsi_1520.
D-Ribulose 5-phosphate <=> D-Arabinose 5-phosphate. D-Arabinose 5-phosphate <=> D-Ribulose 5-phosphate (R01530, EC 5.3.1.13). Catalysed by arabinose-5-phosphate isomerase: Flexsi_0979.
L-Glutamate <=> L-Glutamyl 5-phosphate. ATP + L-Glutamate <=> ADP + L-Glutamyl 5-phosphate (R00239, EC 2.7.2.11). Catalysed by glutamate 5-kinase: Flexsi_1392.
Dihydrolipoylprotein <=> Lipoylprotein. Dihydrolipoylprotein + NAD+ <=> Lipoylprotein + NADH + H+ (R03815, EC 1.8.1.4). Catalysed by dihydrolipoyl dehydrogenase: Flexsi_0936, Flexsi_1469.
UDP-alpha-D-galactose <=> UDP-glucose. UDP-glucose <=> UDP-alpha-D-galactose (R00291, EC 5.1.3.2). Catalysed by UDP-glucose 4-epimerase: Flexsi_0394.
3-Phospho-D-glycerate <=> 3-Phosphonooxypyruvate. 3-Phospho-D-glycerate + NAD+ <=> 3-Phosphonooxypyruvate + NADH + H+ (R01513, EC 1.1.1.95). Catalysed by D-3-phosphoglycerate dehydrogenase / 2-oxoglutarate reductase: Flexsi_1061.
Phenylpyruvate <=> L-Phenylalanine. L-Phenylalanine + 2-Oxoglutarate <=> Phenylpyruvate + L-Glutamate (R00694, EC 2.6.1.1, 2.6.1.9). Catalysed by aspartate aminotransferase: Flexsi_2202; histidinol-phosphate aminotransferase: Flexsi_1843.
Succinate semialdehyde <=> Succinate. Succinate semialdehyde + NAD+ + H2O <=> Succinate + NADH + H+ (R00713, EC 1.2.1.16). Catalysed by succinate-semialdehyde dehydrogenase / glutarate-semialdehyde dehydrogenase: Flexsi_1933.
Succinate semialdehyde <=> Succinate. Succinate semialdehyde + NADP+ + H2O <=> Succinate + NADPH + H+ (R00714, EC 1.2.1.16, 1.2.1.79). Catalysed by succinate-semialdehyde dehydrogenase / glutarate-semialdehyde dehydrogenase: Flexsi_1933.
Fe-coproporphyrin III <=> Heme. Fe-coproporphyrin III + 2 S-Adenosyl-L-methionine <=> Heme + 2 CO2 + 2 5'-Deoxyadenosine + 2 L-Methionine (R12002, EC 1.3.98.6). Catalysed by AdoMet-dependent heme synthase: Flexsi_1248.
L-Ornithine <=> D-Ornithine (R00672, EC 5.1.1.10). Catalysed by amino-acid racemase: Flexsi_2247.
Betaine <=> N,N-Dimethylglycine. Betaine + L-Homocysteine <=> N,N-Dimethylglycine + L-Methionine (R02821, EC 2.1.1.5). Catalysed by betaine-homocysteine S-methyltransferase: Flexsi_0945.
D-Glucose 1-phosphate <=> D-Glucose 6-phosphate (R08639, EC 5.4.2.2). Catalysed by phosphomannomutase / phosphoglucomutase: Flexsi_1551.
Hexadecanoic acid <=> Palmitoyl-CoA. ATP + Hexadecanoic acid + CoA <=> AMP + Palmitoyl-CoA + Diphosphate (R01280, EC 6.2.1.3). Catalysed by long-chain-fatty-acid---CoA ligase: Flexsi_0396, Flexsi_1243, Flexsi_1423, Flexsi_1986.
Ubiquinone + NADH + H+ => Ubiquinol + NAD+. Ubiquinone + NADH + H+ + 4 H+ <=> Ubiquinol + NAD+ + 4 H+ (R11945, EC 7.1.1.2). Catalysed by NADH-quinone oxidoreductase subunit A: Flexsi_0199; NADH-quinone oxidoreductase subunit E: Flexsi_0203; NADH-quinone oxidoreductase subunit M: Flexsi_0211.
D-Ribose 5-phosphate <=> 5-Phospho-alpha-D-ribose 1-diphosphate. ATP + D-Ribose 5-phosphate <=> AMP + 5-Phospho-alpha-D-ribose 1-diphosphate (R01049, EC 2.7.6.1). Catalysed by ribose-phosphate pyrophosphokinase: Flexsi_1816.
2-Oxoadipate <=> Glutaryl-CoA. 2-Oxoadipate + CoA + NAD+ <=> Glutaryl-CoA + CO2 + NADH + H+ (R01933, EC 1.2.1.-). Catalysed by dihydrolipoyl dehydrogenase: Flexsi_0936, Flexsi_1469.
Malonyl-[acyl-carrier protein] + Hexadecanoyl-[acp] <=> 3-Oxostearoyl-[acp]. Hexadecanoyl-[acp] + Malonyl-[acyl-carrier protein] <=> 3-Oxostearoyl-[acp] + Acyl-carrier protein + CO2 (R07762, EC 2.3.1.179). Catalysed by 3-oxoacyl-[acyl-carrier-protein] synthase II: Flexsi_0118.
3-Oxostearoyl-[acp] <=> (3R)-3-Hydroxyoctadecanoyl-[acyl-carrier protein]. 3-Oxostearoyl-[acp] + NADPH + H+ <=> (3R)-3-Hydroxyoctadecanoyl-[acyl-carrier protein] + NADP+ (R07763, EC 1.1.1.100). Catalysed by 3-oxoacyl-[acyl-carrier protein] reductase: Flexsi_0120, Flexsi_0517.
(3R)-3-Hydroxyoctadecanoyl-[acyl-carrier protein] <=> (2E)-Octadecenoyl-[acp]. (3R)-3-Hydroxyoctadecanoyl-[acyl-carrier protein] <=> (2E)-Octadecenoyl-[acp] + H2O (R07764, EC 2.3.1.-, 4.2.1.-). Catalysed by 3-hydroxyacyl-[acyl-carrier-protein] dehydratase: Flexsi_1948.
(2E)-Octadecenoyl-[acp] <=> Octadecanoyl-[acyl-carrier protein]. (2E)-Octadecenoyl-[acp] + NADH + H+ <=> Octadecanoyl-[acyl-carrier protein] + NAD+ (R07765, EC 1.3.1.9). Catalysed by enoyl-[acyl-carrier protein] reductase I: Flexsi_2154.
Retinol <=> Retinal. Retinol + NAD+ <=> Retinal + NADH + H+ (R02124, EC 1.1.1.1). Catalysed by alcohol dehydrogenase, propanol-preferring: Flexsi_1985.
CoA <=> Acyl-carrier protein. CoA + Apo-[acyl-carrier protein] <=> Adenosine 3',5'-bisphosphate + Acyl-carrier protein (R01625, EC 2.7.8.7). Catalysed by holo-[acyl-carrier protein] synthase: Flexsi_0975.
Pantetheine 4'-phosphate <=> Dephospho-CoA. Dephospho-CoA + H2O <=> Pantetheine 4'-phosphate + AMP (R03036, EC 3.6.1.9). Catalysed by nucleoside triphosphate diphosphatase: Flexsi_1412.
Acetoacetyl-CoA <=> Acetoacetate. Succinyl-CoA + Acetoacetate <=> Succinate + Acetoacetyl-CoA (R00410, EC 2.8.3.5). Catalysed by 3-oxoacid CoA-transferase: Flexsi_2059.
Propanoyl-CoA <=> Propanoyl phosphate. Propanoyl-CoA + Orthophosphate <=> Propanoyl phosphate + CoA (R00921, EC 2.3.1.8). Catalysed by phosphate acetyltransferase: Flexsi_0239.
L-Glutamate <=> L-Glutamine. L-Glutamine + H2O <=> L-Glutamate + Ammonia (R00256, EC 3.5.1.2, 6.3.5.5). Catalysed by carbamoyl-phosphate synthase large subunit: Flexsi_1218; carbamoyl-phosphate synthase small subunit: Flexsi_1912; phosphoribosylformylglycinamidine synthase subunit PurQ / glutaminase: Flexsi_0336.
L-Glutamate <=> D-Glutamate (R00260, EC 5.1.1.3). Catalysed by glutamate racemase: Flexsi_1122.

This pathway is Metabolic pathways - Flexistipes sinusarabici.
KEGG pathway fsi01100
